A KEGG organism pathway
Organism: Alteromonas sp. Mac1 (Prokaryotes > Bacteria > other Gammaproteobacteria > Alteromonas)
Projected from a reference pathway through KEGG orthologs, so not all of it need apply to this organism.

Reactions
cis-4-Hydroxy-D-proline => 1-Pyrroline-4-hydroxy-2-carboxylate. cis-4-Hydroxy-D-proline + Oxygen <=> 1-Pyrroline-4-hydroxy-2-carboxylate + Hydrogen peroxide (R04221, EC 1.4.3.3). Catalysed by D-amino-acid oxidase: AV939_12055.
D-Ornithine => 5-Amino-2-oxopentanoic acid. D-Ornithine + H2O + Oxygen <=> 5-Amino-2-oxopentanoic acid + Ammonia + Hydrogen peroxide (R02457, EC 1.4.3.3). Catalysed by D-amino-acid oxidase: AV939_12055.
D-Ornithine <=> 5-Amino-2-oxopentanoic acid. D-Ornithine + 2-Oxo acid <=> 5-Amino-2-oxopentanoic acid + D-Amino acid (R02459, EC 2.6.1.21). Catalysed by D-alanine transaminase: AV939_06295.
D-Arginine => 5-Guanidino-2-oxopentanoate. D-Arginine + H2O + Oxygen <=> 5-Guanidino-2-oxopentanoate + Ammonia + Hydrogen peroxide (R02923, EC 1.4.3.3). Catalysed by D-amino-acid oxidase: AV939_12055.
D-Arginine <=> 5-Guanidino-2-oxopentanoate. D-Arginine + 2-Oxo acid <=> 5-Guanidino-2-oxopentanoate + D-Amino acid (R02924, EC 2.6.1.21). Catalysed by D-alanine transaminase: AV939_06295.
L-Arginine <=> D-Arginine (R00567, EC 5.1.1.10). Catalysed by amino-acid racemase: AV939_19495.
L-Alanine <=> D-Alanine (R00401, EC 5.1.1.1). Catalysed by alanine racemase: AV939_02535.
D-Alanine <=> Pyruvate. D-Alanine + 2-Oxoglutarate <=> Pyruvate + D-Glutamate (R01148, EC 2.6.1.21). Catalysed by D-alanine transaminase: AV939_06295.
D-Alanine => D-Alanyl-D-alanine. ATP + 2 D-Alanine <=> ADP + Orthophosphate + D-Alanyl-D-alanine (R01150, EC 6.3.2.4). Catalysed by D-alanine-D-alanine ligase: AV939_15295.
D-Alanine <=> Pyruvate. D-Amino acid + Pyruvate <=> 2-Oxo acid + D-Alanine (R01344, EC 2.6.1.21). Catalysed by D-alanine transaminase: AV939_06295.
L-Glutamine <=> D-Glutamine (R00579, EC 5.1.1.10). Catalysed by amino-acid racemase: AV939_19495.
D-Glutamine => D-Glutamate. D-Glutamine + H2O <=> D-Glutamate + Ammonia (R01579, EC 3.5.1.2). Catalysed by glutaminase: AV939_13690.
D-Glutamate => UDP-N-acetylmuramoyl-L-alanyl-D-glutamate. ATP + UDP-N-acetylmuramoyl-L-alanine + D-Glutamate <=> ADP + Orthophosphate + UDP-N-acetylmuramoyl-L-alanyl-D-glutamate (R02783, EC 6.3.2.9). Catalysed by UDP-N-acetylmuramoylalanine--D-glutamate ligase: AV939_15315.
L-Serine <=> D-Serine (R00589, EC 5.1.1.10). Catalysed by amino-acid racemase: AV939_19495.
L-Ornithine <=> D-Ornithine (R00672, EC 5.1.1.10). Catalysed by amino-acid racemase: AV939_19495.
D-Phenylalanine <=> Phenylpyruvate. D-Phenylalanine + 2-Oxoglutarate <=> Phenylpyruvate + D-Glutamate (R01582, EC 2.6.1.21). Catalysed by D-alanine transaminase: AV939_06295.
L-Cysteine <=> D-Cysteine (R00903, EC 5.1.1.10). Catalysed by amino-acid racemase: AV939_19495.
D-Proline => 1-Pyrroline-2-carboxylate. D-Proline + Oxygen <=> 1-Pyrroline-2-carboxylate + Hydrogen peroxide (R02894, EC 1.4.3.3). Catalysed by D-amino-acid oxidase: AV939_12055.
LL-2,6-Diaminoheptanedioate <=> meso-2,6-Diaminoheptanedioate (R02735, EC 5.1.1.7). Catalysed by diaminopimelate epimerase: dapF (AV939_01080).
meso-2,6-Diaminoheptanedioate => L-Lysine. meso-2,6-Diaminoheptanedioate <=> L-Lysine + CO2 (R00451, EC 4.1.1.20). Catalysed by diaminopimelate decarboxylase: AV939_01085.
L-Lysine <=> D-Lysine (R00460, EC 5.1.1.10). Catalysed by amino-acid racemase: AV939_19495.
D-Lysine => 6-Amino-2-oxohexanoate. D-Lysine + 2-Oxo acid <=> 6-Amino-2-oxohexanoate + D-Amino acid (R02851, EC 2.6.1.21). Catalysed by D-alanine transaminase: AV939_06295.

The pathway described above: D-Amino acid metabolism - Alteromonas sp. Mac1
KEGG pathway ale00470
Class: Metabolism > Metabolism of other amino acids
